# Phenylalanine, tyrosine and tryptophan biosynthesis - Amycolatopsis sp. EV170708-02-1
KEGG pathway amye00400
Organism: Amycolatopsis sp. EV170708-02-1 (Prokaryotes > Bacteria > Actinomycetota > Amycolatopsis)
Derived from the reference map by orthology, which does not show that the pathway is active here.
Class: Metabolism > Amino acid metabolism

## Shikimate pathway, phosphoenolpyruvate + erythrose-4P => chorismate (module M00022, partly present)
(1) Phosphoenolpyruvate + D-Erythrose 4-phosphate => 2-Dehydro-3-deoxy-D-arabino-heptonate 7-phosphate. Phosphoenolpyruvate + D-Erythrose 4-phosphate + H2O <=> 2-Dehydro-3-deoxy-D-arabino-heptonate 7-phosphate + Orthophosphate (R01826, EC 2.5.1.54). Catalysed by 3-deoxy-7-phosphoheptulonate synthase: MJQ72_04730, MJQ72_10550, MJQ72_19820, MJQ72_27355, MJQ72_33480, MJQ72_33850.
(2) 2-Dehydro-3-deoxy-D-arabino-heptonate 7-phosphate => 3-Dehydroquinate. 2-Dehydro-3-deoxy-D-arabino-heptonate 7-phosphate <=> 3-Dehydroquinate + Orthophosphate (R03083, EC 4.2.3.4). Catalysed by 3-dehydroquinate synthase: aroB (MJQ72_03110).
(3) 3-Dehydroquinate <=> 3-Dehydroshikimate. 3-Dehydroquinate <=> 3-Dehydroshikimate + H2O (R03084, EC 4.2.1.10). Catalysed by 3-dehydroquinate dehydratase II: aroQ (MJQ72_03105).
(4) 3-Dehydroshikimate <=> Shikimate. Reaction R02413. No gene is listed for this step.
(5) Shikimate => Shikimate 3-phosphate. ATP + Shikimate <=> ADP + Shikimate 3-phosphate (R02412, EC 2.7.1.71). Catalysed by shikimate kinase: MJQ72_03120.
(6) Shikimate 3-phosphate <=> 5-O-(1-Carboxyvinyl)-3-phosphoshikimate. Phosphoenolpyruvate + Shikimate 3-phosphate <=> Orthophosphate + 5-O-(1-Carboxyvinyl)-3-phosphoshikimate (R03460, EC 2.5.1.19). Catalysed by 3-phosphoshikimate 1-carboxyvinyltransferase: aroA (MJQ72_16865), aroA (MJQ72_23585).
(7) 5-O-(1-Carboxyvinyl)-3-phosphoshikimate => Chorismate. 5-O-(1-Carboxyvinyl)-3-phosphoshikimate <=> Chorismate + Orthophosphate (R01714, EC 4.2.3.5). Catalysed by chorismate synthase: aroC (MJQ72_03125).

## Tryptophan biosynthesis, chorismate => tryptophan (module M00023, partly present)
(1) Chorismate => Anthranilate. Chorismate + Ammonia <=> Anthranilate + Pyruvate + H2O (R00985, EC 4.1.3.27). Catalysed by anthranilate synthase component I: MJQ72_27445. Alternatively: Chorismate + L-Glutamine <=> Anthranilate + Pyruvate + L-Glutamate (R00986, EC 4.1.3.27). Catalysed by anthranilate synthase component I: MJQ72_27445.
(2) Anthranilate <=> N-(5-Phospho-D-ribosyl)anthranilate. N-(5-Phospho-D-ribosyl)anthranilate + Diphosphate <=> Anthranilate + 5-Phospho-alpha-D-ribose 1-diphosphate (R01073, EC 2.4.2.18). Catalysed by anthranilate phosphoribosyltransferase: trpD (MJQ72_27920).
(3) N-(5-Phospho-D-ribosyl)anthranilate <=> 1-(2-Carboxyphenylamino)-1-deoxy-D-ribulose 5-phosphate (R03509, EC 5.3.1.24). Catalysed by phosphoribosyl isomerase A: priA (MJQ72_27535).
(4) 1-(2-Carboxyphenylamino)-1-deoxy-D-ribulose 5-phosphate <=> Indoleglycerol phosphate. 1-(2-Carboxyphenylamino)-1-deoxy-D-ribulose 5-phosphate <=> Indoleglycerol phosphate + CO2 + H2O (R03508, EC 4.1.1.48). Catalysed by indole-3-glycerol phosphate synthase: trpC (MJQ72_27435).
(5) Indoleglycerol phosphate <=> L-Tryptophan. L-Serine + Indoleglycerol phosphate <=> L-Tryptophan + D-Glyceraldehyde 3-phosphate + H2O (R02722, EC 4.2.1.20). Catalysed by tryptophan synthase alpha chain: trpA (MJQ72_27425); tryptophan synthase beta chain: trpB (MJQ72_27430); tryptophan synthase beta chain: MJQ72_32410.

## Phenylalanine biosynthesis, chorismate => phenylpyruvate => phenylalanine (module M00024, partly present)
(1) Chorismate <=> Prephenate (R01715, EC 5.4.99.5). Catalysed by chorismate mutase: MJQ72_35635, MJQ72_37590.
(2) Prephenate => Phenylpyruvate. Prephenate <=> Phenylpyruvate + H2O + CO2 (R01373, EC 4.2.1.51, 4.2.1.91). Catalysed by cyclohexadienyl dehydratase: MJQ72_12960; prephenate dehydratase: pheA (MJQ72_40895).
(3) Phenylpyruvate <=> L-Phenylalanine. L-Phenylalanine + 2-Oxoglutarate <=> Phenylpyruvate + L-Glutamate (R00694, EC 2.6.1.1, 2.6.1.9). Catalysed by aspartate aminotransferase: MJQ72_38410; histidinol-phosphate aminotransferase: MJQ72_00485, MJQ72_27630, cobC (MJQ72_32620), hisC (MJQ72_40305).

## Tyrosine biosynthesis, chorismate => HPP => tyrosine (module M00025, partly present)
(1) Chorismate <=> Prephenate. Reaction R01715 (MJQ72_35635, MJQ72_37590), as in step 1 of module M00024.
(2) Prephenate <=> 3-(4-Hydroxyphenyl)pyruvate. Prephenate + NAD+ <=> 3-(4-Hydroxyphenyl)pyruvate + CO2 + NADH + H+ (R01728, EC 1.3.1.12). Catalysed by prephenate dehydrogenase: MJQ72_34015, MJQ72_40075.
(3) 3-(4-Hydroxyphenyl)pyruvate <=> L-Tyrosine. L-Tyrosine + 2-Oxoglutarate <=> 3-(4-Hydroxyphenyl)pyruvate + L-Glutamate (R00734, EC 2.6.1.1, 2.6.1.9). Catalysed by aspartate aminotransferase: MJQ72_38410; histidinol-phosphate aminotransferase: MJQ72_00485, MJQ72_27630, cobC, hisC.

## Further reactions
* L-Arogenate => L-Phenylalanine. L-Arogenate <=> L-Phenylalanine + H2O + CO2 (R00691, EC 4.2.1.51, 4.2.1.91). Catalysed by cyclohexadienyl dehydratase: MJQ72_12960; prephenate dehydratase: pheA.
* 3-Dehydroshikimate => 3,4-Dihydroxybenzoate. 3-Dehydroshikimate <=> 3,4-Dihydroxybenzoate + H2O (R01627, EC 4.2.1.118). Catalysed by 3-dehydroshikimate dehydratase: MJQ72_10725.
* Shikimate <=> 3-Dehydroshikimate. Shikimate + NAD+ <=> 3-Dehydroshikimate + NADH + H+ (R06847, EC 1.1.1.24). Catalysed by quinate/shikimate dehydrogenase (NAD+): MJQ72_10730.
* Chorismate => (4R,5R)-4,5-Dihydroxycyclohexa-1(6),2-diene-1-carboxylate. Chorismate + H2O <=> (4R,5R)-4,5-Dihydroxycyclohexa-1(6),2-diene-1-carboxylate + Pyruvate (R10583, EC 3.3.2.13). Catalysed by chorismatase: MJQ72_19805, MJQ72_20295.
* Indoleglycerol phosphate <=> Indole. Indoleglycerol phosphate <=> Indole + D-Glyceraldehyde 3-phosphate (R02340, EC 4.2.1.20). Catalysed by tryptophan synthase alpha chain: trpA; tryptophan synthase beta chain: trpB; tryptophan synthase beta chain: MJQ72_32410.
* Indole => L-Tryptophan. L-Serine + Indole <=> L-Tryptophan + H2O (R00674, EC 4.2.1.20). Catalysed by tryptophan synthase alpha chain: trpA; tryptophan synthase beta chain: trpB; tryptophan synthase beta chain: MJQ72_32410.
* Quinate <=> 3-Dehydroquinate. Quinate + NAD+ <=> 3-Dehydroquinate + NADH + H+ (R01872, EC 1.1.1.24). Catalysed by quinate/shikimate dehydrogenase (NAD+): MJQ72_10730.
